Pathway: Fluorobenzoate degradation - Sulfitobacter sp. D7
KEGG pathway suld00364
Organism: Sulfitobacter sp. D7 (Prokaryotes > Bacteria > Alphaproteobacteria > Sulfitobacter)
Genes are placed on KEGG's reference pathway by orthology. The organism may not use every step.
Class: Metabolism > Xenobiotics biodegradation and metabolism

Reactions
2-Bromomaleylacetate => 2-Maleylacetate. 2-Bromomaleylacetate + NADH + H+ <=> 2-Maleylacetate + NAD+ + Bromide (R07781, EC 1.3.1.32). Catalysed by maleylacetate reductase: B5M07_18655.
Bromoxynil => 3,5-Dibromo-4-hydroxybenzamide. Bromoxynil + H2O <=> 3,5-Dibromo-4-hydroxybenzamide (R07780, EC 4.2.1.84). Catalysed by nitrile hydratase subunit alpha: B5M07_12130; nitrile hydratase subunit beta: B5M07_12125.
2-Fluorobenzoate => 2-Fluorocyclohexadiene-cis,cis-1,2-diol-1-carboxylate. 2-Fluorobenzoate + NADH + H+ + Oxygen <=> 2-Fluorocyclohexadiene-cis,cis-1,2-diol-1-carboxylate + NAD+ (R08100, EC 1.14.12.10). Catalysed by benzoate/toluate 1,2-dioxygenase subunit alpha: B5M07_19105; benzoate/toluate 1,2-dioxygenase subunit beta: B5M07_19100; benzoate/toluate 1,2-dioxygenase reductase component: B5M07_19095.
2-Fluorobenzoate => 6-Fluorocyclohexadiene-cis,cis-1,2-diol-1-carboxylate. 2-Fluorobenzoate + NADH + H+ + Oxygen <=> 6-Fluorocyclohexadiene-cis,cis-1,2-diol-1-carboxylate + NAD+ (R08101, EC 1.14.12.10). Catalysed by benzoate/toluate 1,2-dioxygenase subunit alpha: B5M07_19105; benzoate/toluate 1,2-dioxygenase subunit beta: B5M07_19100; benzoate/toluate 1,2-dioxygenase reductase component: B5M07_19095.
3-Fluorocatechol => 2-Fluoro-cis,cis-muconate. 3-Fluorocatechol + Oxygen <=> 2-Fluoro-cis,cis-muconate (R08114, EC 1.13.11.1). Catalysed by catechol 1,2-dioxygenase: B5M07_19055.
4-Fluorocatechol => 3-Fluoro-cis,cis-muconate. 4-Fluorocatechol + Oxygen <=> 3-Fluoro-cis,cis-muconate (R08115, EC 1.13.11.1). Catalysed by catechol 1,2-dioxygenase: B5M07_19055.
3-Fluoro-cis,cis-muconate <=> 4-Fluoromuconolactone (R08116, EC 5.5.1.1). Catalysed by muconate cycloisomerase: B5M07_19110.
3-Fluorobenzoate => 3-Fluorocyclohexadiene-cis,cis-1,2-diol-1-carboxylate. 3-Fluorobenzoate + NADH + Oxygen + H+ <=> 3-Fluorocyclohexadiene-cis,cis-1,2-diol-1-carboxylate + NAD+ (R08108, EC 1.14.12.10). Catalysed by benzoate/toluate 1,2-dioxygenase subunit alpha: B5M07_19105; benzoate/toluate 1,2-dioxygenase subunit beta: B5M07_19100; benzoate/toluate 1,2-dioxygenase reductase component: B5M07_19095.
3-Fluorocyclohexadiene-cis,cis-1,2-diol-1-carboxylate => 3-Fluorocatechol. 3-Fluorocyclohexadiene-cis,cis-1,2-diol-1-carboxylate + NAD+ <=> 3-Fluorocatechol + NADH + CO2 + H+ (R08111, EC 1.3.1.25). Catalysed by dihydroxycyclohexadiene carboxylate dehydrogenase: benD (B5M07_19090).
3-Fluorobenzoate => 5-Fluorocyclohexadiene-cis,cis-1,2-diol-1-carboxylate. 3-Fluorobenzoate + NADH + H+ + Oxygen <=> 5-Fluorocyclohexadiene-cis,cis-1,2-diol-1-carboxylate + NAD+ (R08109, EC 1.14.12.10). Catalysed by benzoate/toluate 1,2-dioxygenase subunit alpha: B5M07_19105; benzoate/toluate 1,2-dioxygenase subunit beta: B5M07_19100; benzoate/toluate 1,2-dioxygenase reductase component: B5M07_19095.
5-Fluorocyclohexadiene-cis,cis-1,2-diol-1-carboxylate => 4-Fluorocatechol. 5-Fluorocyclohexadiene-cis,cis-1,2-diol-1-carboxylate + NAD+ <=> 4-Fluorocatechol + NADH + CO2 + H+ (R08112, EC 1.3.1.25). Catalysed by dihydroxycyclohexadiene carboxylate dehydrogenase: benD.
4-Fluorobenzoate => 4-Fluorocyclohexadiene-cis,cis-1,2-diol-1-carboxylate. 4-Fluorobenzoate + NADH + H+ + Oxygen <=> 4-Fluorocyclohexadiene-cis,cis-1,2-diol-1-carboxylate + NAD+ (R08110, EC 1.14.12.10). Catalysed by benzoate/toluate 1,2-dioxygenase subunit alpha: B5M07_19105; benzoate/toluate 1,2-dioxygenase subunit beta: B5M07_19100; benzoate/toluate 1,2-dioxygenase reductase component: B5M07_19095.
4-Fluorocyclohexadiene-cis,cis-1,2-diol-1-carboxylate => 4-Fluorocatechol. 4-Fluorocyclohexadiene-cis,cis-1,2-diol-1-carboxylate + NAD+ <=> 4-Fluorocatechol + NADH + CO2 + H+ (R08113, EC 1.3.1.25). Catalysed by dihydroxycyclohexadiene carboxylate dehydrogenase: benD.
